LF_bin_27_pep (JianfengLiu1/Biohydrogen_GEMs_iMeta): Transport, Outer Membrane Porin
Organism: an organism or community that the file does not name
31 reactions and 1 gene.
The model file names no subsystems; reactions are grouped by the subsystem or pathway that their identifiers have in BiGG, VMH, KEGG or MetaCyc, so a group may be only a fragment of its pathway.

1. LalaDgluMdapDala (pentapeptide) transport via diffusion (extracellular to periplasm)
   L-alanine-D-glutamate-meso-2,6-diaminoheptanedioate-D-alanine [extracellular space] <=> L-alanine-D-glutamate-meso-2,6-diaminoheptanedioate-D-alanine [periplasm]

2. GlcNAc-anhMurNAc transport via diffusion (extracellular to periplasm)
   N-Acetyl-D-glucosamine(anhydrous)N-Acetylmuramic acid [extracellular space] <=> N-Acetyl-D-glucosamine(anhydrous)N-Acetylmuramic acid [periplasm]

3. Butyrate transport via diffusion (extracellular to periplasm)
   Butyrate (n-C4:0) [extracellular space] <=> Butyrate (n-C4:0) [periplasm]

4. Cadmium (Cd+2) transport via diffusion (extracellular to periplasm)
   Cadmium [extracellular space] <=> Cadmium [periplasm]

5. CO2 transport via diffusion (extracellular to periplasm)
   CO2 [extracellular space] <=> CO2 [periplasm]
   Genes: none (spontaneous)

6. Glycero-3-phosphocholine transport via diffusion (extracellular to periplasm)
   Sn-Glycero-3-phosphocholine [extracellular space] <=> Sn-Glycero-3-phosphocholine [periplasm]

7. Glycero-3-phosphoethanolamine transport via diffusion (extracellular to periplasm)
   Sn-Glycero-3-phosphoethanolamine [extracellular space] <=> Sn-Glycero-3-phosphoethanolamine [periplasm]

8. Glycerophoglycerol transport via diffusion (extracellular to periplasm)
   Glycerophosphoglycerol [extracellular space] <=> Glycerophosphoglycerol [periplasm]

9. Glycero-3-phospho-1-inositol transport via diffusion (extracellular to periplasm)
   Sn-Glycero-3-phospho-1-inositol [extracellular space] <=> Sn-Glycero-3-phospho-1-inositol [periplasm]

10. Glycerophosphserine transport via diffusion (extracellular to periplasm)
   Glycerophosphoserine [extracellular space] <=> Glycerophosphoserine [periplasm]

11. Glucose transport via diffusion (extracellular to periplasm)
   D-Glucose [extracellular space] <=> D-Glucose [periplasm]

12. Glycine betaine transport via diffusion (extracellular to periplasm)
   Glycine betaine [extracellular space] <=> Glycine betaine [periplasm]

13. Glycerol-2-phosphate transport via diffusion (extracellular to periplasm)
   Glycerol 2-phosphate [extracellular space] <=> Glycerol 2-phosphate [periplasm]

14. Hydrogen peroxide transport via diffusion (external)
   Hydrogen peroxide [extracellular space] <=> Hydrogen peroxide [periplasm]
   Genes: none (spontaneous)

15. H2O transport via diffusion (extracellular to periplasm)
   H2O [extracellular space] <=> H2O [periplasm]
   Genes: none (spontaneous)

16. L-leucine transport via diffusion (extracellular to periplasm)
   L-Leucine [extracellular space] <=> L-Leucine [periplasm]

17. Methanol transport via diffusion (extracellular to periplasm)
   Methanol [extracellular space] <=> Methanol [periplasm]
   Genes: none (spontaneous)

18. D-methionine transport via diffusion (extracellular to periplasm)
   D-Methionine [extracellular space] <=> D-Methionine [periplasm]

19. L-methionine transport via diffusion (extracellular to periplasm)
   L-Methionine [extracellular space] <=> L-Methionine [periplasm]

20. Magnesium (Mg+2) transport via diffusion (extracellular to periplasm)
   Magnesium [extracellular space] <=> Magnesium [periplasm]
   Genes: LF_bin_27_GM000831

21. Ammonia transport via diffusion (extracellular to periplasm)
   Ammonium [extracellular space] <=> Ammonium [periplasm]
   Genes: none (spontaneous)

22. Nickel transport via diffusion (extracellular to periplasm)
   Nickel [extracellular space] <=> Nickel [periplasm]

23. Nitrite transport via diffusion (extracellular to periplasm)
   Nitrite [extracellular space] <=> Nitrite [periplasm]

24. Oxygen transport via diffusion (extracellular to periplasm)
   O2 [extracellular space] <=> O2 [periplasm]
   Genes: none (spontaneous)

25. Ornithine transport via diffusion (extracellular to periplasm)
   Ornithine [extracellular space] <=> Ornithine [periplasm]

26. L-proline transport via diffusion (extracellular to periplasm)
   L-Proline [extracellular space] <=> L-Proline [periplasm]

27. Ribose transport via diffusion (extracellular to periplasm)
   D-Ribose [extracellular space] <=> D-Ribose [periplasm]

28. Sulfite transport via diffusion (extracellular to periplasm)
   Sulfite [extracellular space] <=> Sulfite [periplasm]

29. Thiamine transport via diffusion (extracellular to periplasm)
   Thiamin [extracellular space] <=> Thiamin [periplasm]

30. L-threonine transport via diffusion (extracellular to periplasm)
   L-Threonine [extracellular space] <=> L-Threonine [periplasm]

31. Zinc (Zn+2) transport via diffusion (extracellular to periplasm)
   Zinc [extracellular space] <=> Zinc [periplasm]